irrev_iPiccel954_patched_WT_Air (pnnl/p_celeri_GEM): Nitrogen metabolism
Organism: an organism or community that the file does not name
22 reactions and 30 genes.

- acetamide + H2O → Acetate + Ammonium in the cytosol. acetamidase (EC 3.5.1.4), encoded by GENE4063275 or GENE4062528 or GENE4066871 or GENE4062528 or GENE4066871 or GENE4062528 or GENE4066871.
- 2 ATP + CO2 + H2O + Ammonium → 2 ADP + Carbamoyl phosphate + Phosphate in the chloroplast. carbamoyl-phosphate synthase (ammonia) (EC 6.3.4.16), encoded by GENE4068681.
- 2-Oxoglutarate + L-Glutamine + NADH → 2 L-Glutamate + NAD+ in the chloroplast. glutamate synthase (NADH), encoded by GENE4062926.
- Ferrocytochrome c + Nitrite → Ferricytochrome c + H2O + Nitric oxide in the chloroplast. nitrite reductase (NO-forming), no gene assigned. Closed in the default model.
- 6 Reduced ferredoxin + 6 H+ + Nitrite → 6 Oxidized ferredoxin + 2 H2O + Ammonium in the chloroplast. Ammonia:ferredoxin_oxidoreductase (EC 1.7.7.1), encoded by (GENE4064421 or GENE4065502) and (GENE4065024 or GENE4065024 or GENE4063560 or GENE4064198 or GENE4062634 or GENE4062634).
- NADH + 2 Nitric oxide + 2 O2 → NAD+ + 2 Nitrate in the cytosol. nitric oxide, NADH2:oxygen oxidoreductase (EC 1.14.12.17), encoded by GENE4068078.
- NADH + Nitrate → H2O + NAD+ + Nitrite in the cytosol. nitrate reductase (NADH) (EC 1.7.1.1, 1.7.1.2), encoded by GENE4064418 or GENE4062452 or GENE4062732 or GENE4068806.
- NADPH + 2 Nitric oxide + 2 O2 → NADP+ + 2 Nitrate in the cytosol. nitric oxide, NADPH2:oxygen oxidoreductase (EC 1.14.12.17), encoded by GENE4068078.
- ATP + Bicarbonate + Urea → ADP + Allophanate + Phosphate in the mitochondrion. urea carboxylase, mitochondria (EC 6.3.4.6), encoded by GENE4066869 or GENE4065894 or GENE4067618 or GENE4066235 or GENE4066936 or GENE4066869 or GENE4065894 or GENE4067618 or GENE4066235 or GENE4066936.
- Allophanate + H2O → 2 CO2 + 2 Ammonium in the mitochondrion. allophanate hydrolase, mitochondria (EC 3.5.1.54), encoded by GENE4066871 or GENE4063275 or GENE4062528.
- L-Histidine → Ammonium + Urocanate in the cytosol. histidase (EC 4.3.1.3), no gene assigned.
- H2O + Urocanate → 4-Imidazolone-5-propanoate in the cytosol. urocanase (EC 4.2.1.49), no gene assigned.
- 4-Imidazolone-5-propanoate + 2 H+ + 3 H2O + 2 NAD+ → 4-oxoglutaramate + Formate + 2 NADH + Ammonium in the cytosol. 4-oxoglutaramate generation (non-enzymatic), no gene assigned.
- 4-oxoglutaramate + H2O → 2-Oxoglutarate + Ammonium in the cytosol. Hydrolysis_(non-enzymatic), no gene assigned.
- 4-Aminobutanal + H2O + NADP+ → 4-Aminobutanoate + NADPH in the mitochondrion. 4-Aminobutyraldehyde:NAD+_oxidoreductase (EC 1.2.1.3), encoded by GENE4064502 or GENE4063301 or GENE4068543 or GENE4063811.
- L-Arginine → Agmatine + CO2 in the mitochondrion. arginine decarboxylase, mitochondrial (EC 4.1.1.19), encoded by GENE4062435.
- Agmatine + H2O → N-carbamoylputrescine + Ammonium in the mitochondrion. agmatine deiminase, mitochondria (EC 3.5.3.12), no gene assigned.
- N-carbamoylputrescine + H2O → CO2 + Ammonium + Putrescine in the mitochondrion. N-carbamoylputrescine_amidase (EC 3.5.1.53), encoded by GENE4067669 or GENE4068867 or GENE4068867.
- L-Ornithine → CO2 + Putrescine in the cytosol. ornithine_decarboxylase (EC 4.1.1.17), encoded by GENE4064058 or GENE4064058 or GENE4064058 or NF or NF or GENE4064058.
- L-Ornithine → CO2 + Putrescine in the chloroplast. ornithine decarboxylase, chloroplast (EC 4.1.1.17), encoded by GENE4064058 or GENE4064058 or GENE4064058 or NF or NF or GENE4064058.
- ATP + Bicarbonate + Urea → ADP + Allophanate + Phosphate in the cytosol. urea_carboxylase (EC 6.3.4.6), encoded by GENE4066869 or GENE4065894 or GENE4067618 or GENE4066235 or GENE4066936 or GENE4066869 or GENE4065894 or GENE4067618 or GENE4066235 or GENE4066936.
- Allophanate + H2O → 2 CO2 + 2 Ammonium in the cytosol. allophanate_hydrolase (EC 3.5.1.54), encoded by GENE4066871 or GENE4063275 or GENE4062528.